A KEGG organism pathway
Organism: Desulfotalea psychrophila (Prokaryotes > Bacteria > Thermodesulfobacteriota > Desulfotalea)
Genes are placed on KEGG's reference pathway by orthology. The organism may not use every step.

Reaction sequence 1
1. D-Fructose 6-phosphate => D-Glucosamine 6-phosphate. L-Glutamine + D-Fructose 6-phosphate <=> L-Glutamate + D-Glucosamine 6-phosphate (R00768, EC 2.6.1.16). Catalysed by glutamine---fructose-6-phosphate transaminase (isomerizing): DP2915.
2. D-Glucosamine 6-phosphate => alpha-D-Glucosamine 1-phosphate. alpha-D-Glucosamine 1-phosphate <=> D-Glucosamine 6-phosphate (R02060, EC 5.4.2.10). Catalysed by phosphoglucosamine mutase: DP1641.
3. alpha-D-Glucosamine 1-phosphate => N-Acetyl-alpha-D-glucosamine 1-phosphate. Acetyl-CoA + alpha-D-Glucosamine 1-phosphate <=> CoA + N-Acetyl-alpha-D-glucosamine 1-phosphate (R05332, EC 2.3.1.157). Catalysed by bifunctional UDP-N-acetylglucosamine pyrophosphorylase / glucosamine-1-phosphate N-acetyltransferase: DP1737, DP2923.
4. N-Acetyl-alpha-D-glucosamine 1-phosphate => UDP-N-acetyl-alpha-D-glucosamine. UTP + N-Acetyl-alpha-D-glucosamine 1-phosphate <=> Diphosphate + UDP-N-acetyl-alpha-D-glucosamine (R00416, EC 2.7.7.23). Catalysed by bifunctional UDP-N-acetylglucosamine pyrophosphorylase / glucosamine-1-phosphate N-acetyltransferase: DP1737, DP2923.
5. UDP-N-acetyl-alpha-D-glucosamine => UDP-N-acetyl-3-(1-carboxyvinyl)-D-glucosamine. Phosphoenolpyruvate + UDP-N-acetyl-alpha-D-glucosamine <=> UDP-N-acetyl-3-(1-carboxyvinyl)-D-glucosamine + Orthophosphate (R00660, EC 2.5.1.7). Catalysed by UDP-N-acetylglucosamine 1-carboxyvinyltransferase: DP2724.
6. UDP-N-acetyl-3-(1-carboxyvinyl)-D-glucosamine => UDP-N-acetylmuramate. UDP-N-acetylmuramate + NAD+ <=> UDP-N-acetyl-3-(1-carboxyvinyl)-D-glucosamine + NADH + H+ (R03191, EC 1.3.1.98). Catalysed by UDP-N-acetylmuramate dehydrogenase: DP2896. Alternatively: UDP-N-acetylmuramate + NADP+ <=> UDP-N-acetyl-3-(1-carboxyvinyl)-D-glucosamine + NADPH + H+ (R03192, EC 1.3.1.98). Catalysed by UDP-N-acetylmuramate dehydrogenase: DP2896.

Reaction sequence 2
1. D-Ribulose 5-phosphate => D-Arabinose 5-phosphate. D-Arabinose 5-phosphate <=> D-Ribulose 5-phosphate (R01530, EC 5.3.1.13). Catalysed by arabinose-5-phosphate isomerase: DP0802.
2. D-Arabinose 5-phosphate => 3-Deoxy-D-manno-octulosonate 8-phosphate. 3-Deoxy-D-manno-octulosonate 8-phosphate + Orthophosphate <=> Phosphoenolpyruvate + D-Arabinose 5-phosphate + H2O (R03254, EC 2.5.1.55). Catalysed by 2-dehydro-3-deoxyphosphooctonate aldolase (KDO 8-P synthase): DP0765.
3. 3-Deoxy-D-manno-octulosonate 8-phosphate => 3-Deoxy-D-manno-octulosonate. 3-Deoxy-D-manno-octulosonate 8-phosphate + H2O <=> 3-Deoxy-D-manno-octulosonate + Orthophosphate (R03350, EC 3.1.3.45). Catalysed by 3-deoxy-D-manno-octulosonate 8-phosphate phosphatase (KDO 8-P phosphatase): DP0764.
4. 3-Deoxy-D-manno-octulosonate => CMP-3-deoxy-D-manno-octulosonate. CTP + 3-Deoxy-D-manno-octulosonate <=> Diphosphate + CMP-3-deoxy-D-manno-octulosonate (R03351, EC 2.7.7.38). Catalysed by 3-deoxy-manno-octulosonate cytidylyltransferase (CMP-KDO synthetase): DP2214.

Reaction sequence 3
1. D-Glucose 1-phosphate => dTDP-glucose. dTTP + D-Glucose 1-phosphate <=> Diphosphate + dTDP-glucose (R02328, EC 2.7.7.24). Catalysed by glucose-1-phosphate thymidylyltransferase: DP0044, DP2221.
2. dTDP-glucose => dTDP-4-oxo-6-deoxy-D-glucose. dTDP-glucose <=> dTDP-4-oxo-6-deoxy-D-glucose + H2O (R06513, EC 4.2.1.46). Catalysed by dTDP-glucose 4,6-dehydratase: DP0045, DP2220.
3. dTDP-4-oxo-6-deoxy-D-glucose <=> dTDP-4-dehydro-beta-L-rhamnose (R06514, EC 5.1.3.13). Catalysed by dTDP-4-dehydrorhamnose 3,5-epimerase: DP2223.
4. dTDP-4-dehydro-beta-L-rhamnose => dTDP-L-rhamnose. dTDP-L-rhamnose + NADP+ <=> dTDP-4-dehydro-beta-L-rhamnose + NADPH + H+ (R02777, EC 1.1.1.133). Catalysed by dTDP-4-dehydrorhamnose reductase: DP2222.

Reaction sequence 4
1. UDP-N-acetyl-alpha-D-glucosamine => UDP-N-acetyl-2-amino-2-deoxy-D-glucuronate. UDP-N-acetyl-alpha-D-glucosamine + 2 NAD+ + H2O <=> UDP-N-acetyl-2-amino-2-deoxy-D-glucuronate + 2 NADH + 2 H+ (R00421, EC 1.1.1.136). Catalysed by UDP-N-acetyl-D-glucosamine/UDP-N-acetyl-D-galactosamine dehydrogenase: DP0047, DP0593.
2. UDP-N-acetyl-2-amino-2-deoxy-D-glucuronate <=> UDP-N-acetyl-D-galactosaminuronic acid (R08706, EC 5.1.3.45). Catalysed by UDP-N-acetylglucosamine/UDP-N-acetyl-alpha-D-glucosaminouronate 4-epimerase: DP0046.
3. From the substrate of step 1: UDP-N-acetyl-alpha-D-glucosamine <=> UDP-N-acetyl-D-galactosamine (R00418, EC 5.1.3.7). Catalysed by UDP-N-acetylglucosamine/UDP-N-acetyl-alpha-D-glucosaminouronate 4-epimerase: DP0046.
4. UDP-N-acetyl-D-galactosamine => UDP-N-acetyl-D-galactosaminuronic acid. UDP-N-acetyl-D-galactosamine + 2 NAD+ + H2O <=> UDP-N-acetyl-D-galactosaminuronic acid + 2 NADH + 2 H+ (R06894, EC 1.1.1.-). Catalysed by UDP-N-acetyl-D-glucosamine/UDP-N-acetyl-D-galactosamine dehydrogenase: DP0047, DP0593.

Reaction sequence 5
1. D-Fructose 6-phosphate <=> D-Mannose 6-phosphate. D-Mannose 6-phosphate <=> D-Fructose 6-phosphate (R00772, EC 5.3.1.8). Catalysed by mannose-6-phosphate isomerase: DP2458.
2. D-Mannose 6-phosphate <=> D-Mannose 1-phosphate (R01818, EC 5.4.2.8). Catalysed by phosphomannomutase: DP2231, DP2925.
3. D-Mannose 1-phosphate => GDP-mannose. GTP + D-Mannose 1-phosphate <=> Diphosphate + GDP-mannose (R00885, EC 2.7.7.13). Catalysed by mannose-1-phosphate guanylyltransferase: DP2941; mannose-1-phosphate guanylyltransferase: DP2926.

Reaction sequence 6
1. GDP-mannose => GDP-4-dehydro-6-deoxy-D-mannose. GDP-mannose <=> GDP-4-dehydro-6-deoxy-D-mannose + H2O (R00888, EC 4.2.1.47). Catalysed by GDPmannose 4,6-dehydratase: DP0025.
2. GDP-4-dehydro-6-deoxy-D-mannose => GDP-L-fucose. GDP-L-fucose + NADP+ <=> GDP-4-dehydro-6-deoxy-D-mannose + NADPH + H+ (R05692, EC 1.1.1.271). Catalysed by GDP-L-fucose synthase: DP0023.

Reaction sequence 7
1. UDP-glucose => UDP-glucuronate. UDP-glucose + H2O + 2 NAD+ <=> UDP-glucuronate + 2 NADH + 2 H+ (R00286, EC 1.1.1.22). Catalysed by UDPglucose 6-dehydrogenase: DP0014, DPPB70.
2. UDP-glucuronate <=> UDP-D-galacturonate (R01385, EC 5.1.3.6). Catalysed by UDP-glucuronate 4-epimerase: DP2716.

Reaction sequence 8 (genes listed for only part of it)
1. alpha-D-Glucose => alpha-D-Glucose 6-phosphate. ATP + alpha-D-Glucose <=> ADP + alpha-D-Glucose 6-phosphate (R01786, EC 2.7.1.2). Catalysed by glucokinase: DP1060.
2. alpha-D-Glucose 6-phosphate => D-Glucose 1-phosphate. Reaction R00959. No gene is listed for this step.
3. D-Glucose 1-phosphate => UDP-glucose. UTP + D-Glucose 1-phosphate <=> Diphosphate + UDP-glucose (R00289, EC 2.7.7.9). Catalysed by UTP--glucose-1-phosphate uridylyltransferase: DP0022, DPPB68.

Further reactions
* dTDP-4-oxo-6-deoxy-D-glucose => dTDP-4-amino-4,6-dideoxy-D-glucose. dTDP-4-amino-4,6-dideoxy-D-glucose + 2-Oxoglutarate <=> dTDP-4-oxo-6-deoxy-D-glucose + L-Glutamate (R02773, EC 2.6.1.33). Catalysed by dTDP-4-amino-4,6-dideoxy-D-glucose transaminase: DP0043.
* N-Acetylmuramate => N-Acetylmuramic acid alpha-1-phosphate. N-Acetylmuramate + ATP <=> N-Acetylmuramic acid alpha-1-phosphate + ADP (R11024, EC 2.7.1.221). Catalysed by N-acetylmuramate 1-kinase: DP2940.
* UDP-glucose <=> UDP-alpha-D-galactose (R00291, EC 5.1.3.2). Catalysed by UDP-glucose 4-epimerase: DP0026, DP1007, DPPB64.
* alpha-D-Glucose 6-phosphate <=> D-Fructose 6-phosphate (R13199, EC 5.3.1.9). Catalysed by glucose-6-phosphate isomerase: DP0796.
* N-Acetyl-D-glucosamine => N-Acetyl-alpha-D-glucosamine 1-phosphate. N-Acetyl-D-glucosamine + ATP <=> N-Acetyl-alpha-D-glucosamine 1-phosphate + ADP (R08968, EC 2.7.1.162, 2.7.1.-). Catalysed by N-acetylmuramate 1-kinase: DP2940.

The pathway described above: Biosynthesis of nucleotide sugars - Desulfotalea psychrophila
KEGG pathway dps01250
Class: Pathway map

Modules complete in this genome
* CMP-KDO biosynthesis, ribulose-5P => CMP-KDO (M00063)
* dTDP-L-Rha biosynthesis, Glc-1P => dTDP-L-Rha (M00793)
* UDP-GlcNAc biosynthesis, prokaryotes, Fru-6P => UDP-GlcNAc (M00909)
* UDP-MurNAc biosynthesis, Fru-6P => UDP-MurNAc (M00995)
* GDP-L-Fuc biosynthesis, GDP-Man => GDP-L-Fuc (M01016)
* UDP-GalNAcA biosynthesis, UDP-GlcNAc => UDP-GalNAcA (M01036)
* UDP-GlcA/GalA biosynthesis, UDP-Glc => UDP-GlcA => UDP-GalA (M00999)
* GDP-Man biosynthesis, Fru-6P => GDP-Man (M01000)
